One subsystem of gapfilled_cpd11461_c0 (C-CoMP-STC/GEM-mit1002), a genome-scale metabolic model of an organism or community that the file does not name: 8 reactions and 6 genes.
The model file names no subsystems; reactions are grouped by the subsystem or pathway that their identifiers have in BiGG, VMH, KEGG or MetaCyc, so a group may be only a fragment of its pathway.

reaction | equation | compartment | EC | gene rule | PMID
2-hydroxymuconate-semialdehyde formylhydrolase | Formate + H+ + Oxopent-4-enoate ⇌ H2O + 2-Hydroxymuconic semialdehyde | cytosol | 3.7.1.9 | 2015 | -
4-Carboxymethylbut-3-en-4-olide enol-lactonohydrolase | H2O + 3-oxoadipate-enol-lactone → H+ + 3-Oxoadipate | cytosol | 3.1.1.24 | 3757 or 231 | -
Succinyl-CoA:3-oxoadipate CoA-transferase | 5 H+ + Succinyl-CoA + 3-Oxoadipate ⇌ Succinate + 3-Oxoadipyl-CoA | cytosol | 2.8.3.6 | 1921 or 1922 | -
benzoate 1,2-dioxygenase | NADH + O2 + H+ + Benzoate → NAD + cis-1,2-dihydroxybenzoate | cytosol | 1.14.12.10 | - | -
(1R,6S)-1,6-dihydroxycyclohexa-2,4-diene-1-carboxylate:NAD+ oxidoreductase (decarboxylating) | NAD + cis-1,2-dihydroxybenzoate → NADH + CO2 + Catechol | cytosol | 1.3.1.25 | - | -
Catechol:oxygen 2,3-oxidoreductase(decyclizing) | O2 + Catechol → H+ + 2-Hydroxymuconic semialdehyde | cytosol | 1.13.11.2 | 2013 | -
Catechol:oxygen 1,2-oxidoreductase(decyclizing) | O2 + Catechol → 2 H+ + cis,cis-Muconate | cytosol | 1.13.11.1 | - | -
Glutaconyl-1-CoA carboxy-lyase | H+ + Glutaconyl-1-CoA → CO2 + Crotonyl-CoA | cytosol | 4.1.1.70, 7.2.4.e | - | -

Genes: 2013, 1921, 1922, 2015, 3757, 231

Subsystem: Benzoate degradation